# Biosynthesis of various plant secondary metabolites - Mycobacterium leprae Br4923
KEGG pathway mlb00999
Organism: Mycobacterium leprae Br4923 (Prokaryotes > Bacteria > Actinomycetota > Mycobacterium)
Derived from the reference map by orthology, which does not show that the pathway is active here.
Only part of this genome's gene assignments is listed here.
Class: Metabolism > Biosynthesis of other secondary metabolites

Reactions
- L-Methionine => S-Adenosyl-L-methionine. Orthophosphate + Diphosphate + S-Adenosyl-L-methionine <=> ATP + L-Methionine + H2O (R00177, EC 2.5.1.6). Catalysed by S-adenosylmethionine synthetase: metK (MLBr00544).
